Cardiolipin Biosynthesis CL(18:2(9Z,12Z)/18:2(9Z,12Z)/22:5(7Z,10Z,13Z,16Z,19Z)/22:5(7Z,10Z,13Z,16Z,19Z)) (SMP0079638, PW080654)

Organism: Bos taurus
Category: Metabolic
Propagated by homology from PW030317

Summary:
Cardiolipin (CL) is an important component of the inner mitochondrial membrane where it constitutes about 20% of the total lipid composition. It is essential for the optimal function of numerous enzymes that are involved in mitochondrial energy metabolism. (Wikipedia) Cardiolipin biosynthesis occurs mainly in the mitochondria, but there also exists an alternative synthesis route for CDP-diacylglycerol that takes place in the endoplasmic reticulum. This second route may supplement this pathway. All membrane-localized enzymes are coloured dark green in the image. First, dihydroxyacetone phosphate (or glycerone phosphate) from glycolysis is used by the cytosolic enzyme glycerol-3-phosphate dehydrogenase [NAD(+)] to synthesize sn-glycerol 3-phosphate. Second, the mitochondrial outer membrane enzyme glycerol-3-phosphate acyltransferase esterifies an acyl-group to the sn-1 position of sn-glycerol 3-phosphate to form 1-acyl-sn-glycerol 3-phosphate (lysophosphatidic acid or LPA). Third, the enzyme 1-acyl-sn-glycerol-3-phosphate acyltransferase converts LPA into phosphatidic acid (PA or 1,2-diacyl-sn-glycerol 3-phosphate) by esterifying an acyl-group to the sn-2 position of the glycerol backbone. PA is then transferred to the inner mitochondrial membrane to continue cardiolipin synthesis. Fourth, magnesium-dependent phosphatidate cytidylyltransferase catalyzes the conversion of PA into CDP-diacylglycerol. Fifth, CDP-diacylglycerol--glycerol-3-phosphate 3-phosphatidyltransferase synthesizes phosphatidylglycerophosphate (PGP). Sixth, phosphatidylglycerophosphatase and protein-tyrosine phosphatase dephosphorylates PGP to form phosphatidylglycerol (PG). Last, cardiolipin synthase catalyzes the synthesis of cardiolipin by transferring a phosphatidyl group from a second CDP-diacylglycerol to PG. It requires a divalent metal cation cofactor.

Proteins:
Glycerol-3-phosphate dehydrogenase [NAD(+)], cytoplasmic (GPD1, Q5EA88); Phosphatidate cytidylyltransferase 2 (CDS2, A0JNC1); Dihydroxyacetone phosphate acyltransferase (GNPAT, A4IF87); CDP-diacylglycerol--glycerol-3-phosphate 3-phosphatidyltransferase, mitochondrial (PGS1, Q2KJ28); CRLS1 protein (CRLS1, A5PJS7); Protein tyrosine phosphatase, mitochondrial 1 (PTPMT1, Q2NKZ7); 1-acyl-sn-glycerol-3-phosphate acyltransferase delta (AGPAT4, Q5E9R2)

Metabolites:
CDP-DG(18:2(9Z,12Z)/18:2(9Z,12Z)); CDP-DG(22:5(7Z,10Z,13Z,16Z,19Z)/22:5(7Z,10Z,13Z,16Z,19Z)); CL(18:2(9Z,12Z)/18:2(9Z,12Z)/22:5(7Z,10Z,13Z,16Z,19Z)/22:5(7Z,10Z,13Z,16Z,19Z)); Coenzyme A; Cytidine monophosphate; Cytidine triphosphate; Dihydroxyacetone phosphate; Glycerol 3-phosphate; Hydrogen Ion; LPA(18:2(9Z,12Z)/0:0); Linoleoyl-CoA; NAD; NADH; PA(18:2(9Z,12Z)/18:2(9Z,12Z)); PG(18:2(9Z,12Z)/18:2(9Z,12Z)); PGP(18:2(9Z,12Z)/18:2(9Z,12Z)); Phosphate; Pyrophosphate; Water

Reactions and transport:
1. NADH + Dihydroxyacetone phosphate + Hydrogen Ion => NAD + Glycerol 3-phosphate; catalysed by Glycerol-3-phosphate dehydrogenase [NAD(+)], cytoplasmic (GPD1)
2. Linoleoyl-CoA + Glycerol 3-phosphate => Coenzyme A + LPA(18:2(9Z,12Z)/0:0); catalysed by Dihydroxyacetone phosphate acyltransferase (GNPAT)
3. Linoleoyl-CoA + LPA(18:2(9Z,12Z)/0:0) => Coenzyme A + PA(18:2(9Z,12Z)/18:2(9Z,12Z)); catalysed by 1-acyl-sn-glycerol-3-phosphate acyltransferase delta (AGPAT4)
4. Transport: PA(18:2(9Z,12Z)/18:2(9Z,12Z)) [Mitochondrial Outer Membrane] => PA(18:2(9Z,12Z)/18:2(9Z,12Z)) [Mitochondrial Inner Membrane]
5. Cytidine triphosphate + PA(18:2(9Z,12Z)/18:2(9Z,12Z)) => CDP-DG(18:2(9Z,12Z)/18:2(9Z,12Z)) + Pyrophosphate; catalysed by Phosphatidate cytidylyltransferase 2 (CDS2); EC 2.7.7.41
6. CDP-DG(18:2(9Z,12Z)/18:2(9Z,12Z)) + Glycerol 3-phosphate => Cytidine monophosphate + PGP(18:2(9Z,12Z)/18:2(9Z,12Z)); catalysed by CDP-diacylglycerol--glycerol-3-phosphate 3-phosphatidyltransferase, mitochondrial (PGS1); EC 2.7.8.5
7. Water + PGP(18:2(9Z,12Z)/18:2(9Z,12Z)) => Phosphate + PG(18:2(9Z,12Z)/18:2(9Z,12Z)); catalysed by Protein tyrosine phosphatase, mitochondrial 1 (PTPMT1)
8. CDP-DG(22:5(7Z,10Z,13Z,16Z,19Z)/22:5(7Z,10Z,13Z,16Z,19Z)) + PG(18:2(9Z,12Z)/18:2(9Z,12Z)) => Cytidine monophosphate + CL(18:2(9Z,12Z)/18:2(9Z,12Z)/22:5(7Z,10Z,13Z,16Z,19Z)/22:5(7Z,10Z,13Z,16Z,19Z)); catalysed by CRLS1 protein (CRLS1)

Linked pathways:
Glycolysis via Dihydroxyacetone phosphate

References:
PMID 22409430